Reactions with no subsystem in an organism or community that the file does not name (part 47 of 85)
Subsystem of model_EMatrix_LB_no_low (opencobra/cobratoolbox), a genome-scale metabolic model of an organism or community that the file does not name. It holds 12155 reactions.

4061. tl_elo_b3987_39_rib2
   52260 H2O + rib_70_elo1_b3987_39_cplx -> 52260 EF-G.GDP + 52260 EF-Tu.GDP + 2730 ala1_tRNA + 351 ala2_tRNA + 3510 arg1_tRNA + 1989 asn1_tRNA + 3588 asp1_tRNA + 273 cysT_tRNA + 39 fmet_tRNA + 1950 gln1_tRNA + 312 gln2_tRNA + 4719 glu1_tRNA + 4056 gly1_tRNA + 78 glyU_tRNA + 104520 H+ + 741 hisR_tRNA + 3276 ile1_tRNA + 3861 leu1_tRNA + 234 leu2_tRNA + 819 leuU_tRNA + 39 leuZ_tRNA + 3120 lys1_tRNA + 1404 met1_tRNA + 261495 mg2 + 1716 phe1_tRNA + 104520 Phosphate + 1482 pro1_tRNA + 312 pro2_tRNA + 390 proM_tRNA + rib_70_elo2_b3987_39_cplx + 1209 ser1_tRNA + 897 ser2_tRNA + 117 ser3_tRNA + 663 serV_tRNA + 1326 thr1_tRNA + 663 thr2_tRNA + 234 thr3_tRNA + 117 thrU_tRNA + 156 trpT_tRNA + 1677 tyr1_tRNA + 2145 val1_tRNA + 507 val2_tRNA + 1599 val3_tRNA

4062. tl_elo_b3987_78_rib1
   104598 EF-G.GTP + 5460 EF-Tu.GTP.ala1-tRNA + 702 EF-Tu.GTP.ala2-tRNA + 7020 EF-Tu.GTP.arg1-tRNA + 3978 EF-Tu.GTP.asn1-tRNA + 7176 EF-Tu.GTP.asp1-tRNA + 546 EF-Tu.GTP.cysT-tRNA + 3900 EF-Tu.GTP.gln1-tRNA + 624 EF-Tu.GTP.gln2-tRNA + 9516 EF-Tu.GTP.glu1-tRNA + 8112 EF-Tu.GTP.gly1-tRNA + 156 EF-Tu.GTP.glyU-tRNA + 1482 EF-Tu.GTP.hisR-tRNA + 6552 EF-Tu.GTP.ile1-tRNA + 7722 EF-Tu.GTP.leu1-tRNA + 468 EF-Tu.GTP.leu2-tRNA + 1638 EF-Tu.GTP.leuU-tRNA + 78 EF-Tu.GTP.leuZ-tRNA + 6240 EF-Tu.GTP.lys1-tRNA + 2808 EF-Tu.GTP.met1-tRNA + 3432 EF-Tu.GTP.phe1-tRNA + 2964 EF-Tu.GTP.pro1-tRNA + 624 EF-Tu.GTP.pro2-tRNA + 780 EF-Tu.GTP.proM-tRNA + 2418 EF-Tu.GTP.ser1-tRNA + 1794 EF-Tu.GTP.ser2-tRNA + 234 EF-Tu.GTP.ser3-tRNA + 1326 EF-Tu.GTP.serV-tRNA + 2652 EF-Tu.GTP.thr1-tRNA + 1326 EF-Tu.GTP.thr2-tRNA + 468 EF-Tu.GTP.thr3-tRNA + 234 EF-Tu.GTP.thrU-tRNA + 312 EF-Tu.GTP.trpT-tRNA + 3354 EF-Tu.GTP.tyr1-tRNA + 4290 EF-Tu.GTP.val1-tRNA + 1014 EF-Tu.GTP.val2-tRNA + 3198 EF-Tu.GTP.val3-tRNA + 522990 mg2 + rib_ini_b3987_78 -> rib_70_elo1_b3987_78_cplx

4063. tl_elo_b3987_78_rib2
   104520 H2O + rib_70_elo1_b3987_78_cplx -> 104520 EF-G.GDP + 104520 EF-Tu.GDP + 5460 ala1_tRNA + 702 ala2_tRNA + 7020 arg1_tRNA + 3978 asn1_tRNA + 7176 asp1_tRNA + 546 cysT_tRNA + 78 fmet_tRNA + 3900 gln1_tRNA + 624 gln2_tRNA + 9438 glu1_tRNA + 8112 gly1_tRNA + 156 glyU_tRNA + 209040 H+ + 1482 hisR_tRNA + 6552 ile1_tRNA + 7722 leu1_tRNA + 468 leu2_tRNA + 1638 leuU_tRNA + 78 leuZ_tRNA + 6240 lys1_tRNA + 2808 met1_tRNA + 522990 mg2 + 3432 phe1_tRNA + 209040 Phosphate + 2964 pro1_tRNA + 624 pro2_tRNA + 780 proM_tRNA + rib_70_elo2_b3987_78_cplx + 2418 ser1_tRNA + 1794 ser2_tRNA + 234 ser3_tRNA + 1326 serV_tRNA + 2652 thr1_tRNA + 1326 thr2_tRNA + 468 thr3_tRNA + 234 thrU_tRNA + 312 trpT_tRNA + 3354 tyr1_tRNA + 4290 val1_tRNA + 1014 val2_tRNA + 3198 val3_tRNA

4064. tl_elo_b3988_1_rib1
   1406 EF-G.GTP + 113 EF-Tu.GTP.ala1-tRNA + 11 EF-Tu.GTP.ala2-tRNA + 99 EF-Tu.GTP.arg1-tRNA + 48 EF-Tu.GTP.asn1-tRNA + 81 EF-Tu.GTP.asp1-tRNA + 15 EF-Tu.GTP.cysT-tRNA + 47 EF-Tu.GTP.gln1-tRNA + 3 EF-Tu.GTP.gln2-tRNA + 109 EF-Tu.GTP.glu1-tRNA + 113 EF-Tu.GTP.gly1-tRNA + 2 EF-Tu.GTP.glyU-tRNA + 21 EF-Tu.GTP.hisR-tRNA + 92 EF-Tu.GTP.ile1-tRNA + 125 EF-Tu.GTP.leu1-tRNA + EF-Tu.GTP.leu2-tRNA + 10 EF-Tu.GTP.leuU-tRNA + 3 EF-Tu.GTP.leuZ-tRNA + 87 EF-Tu.GTP.lys1-tRNA + 35 EF-Tu.GTP.met1-tRNA + 35 EF-Tu.GTP.phe1-tRNA + 45 EF-Tu.GTP.pro1-tRNA + 3 EF-Tu.GTP.pro2-tRNA + 9 EF-Tu.GTP.proM-tRNA + 27 EF-Tu.GTP.ser1-tRNA + 24 EF-Tu.GTP.ser2-tRNA + 5 EF-Tu.GTP.ser3-tRNA + EF-Tu.GTP.serT-tRNA + 14 EF-Tu.GTP.serV-tRNA + 46 EF-Tu.GTP.thr1-tRNA + 23 EF-Tu.GTP.thr2-tRNA + 7 EF-Tu.GTP.thr3-tRNA + EF-Tu.GTP.thrU-tRNA + 9 EF-Tu.GTP.trpT-tRNA + 34 EF-Tu.GTP.tyr1-tRNA + 48 EF-Tu.GTP.val1-tRNA + 7 EF-Tu.GTP.val2-tRNA + 53 EF-Tu.GTP.val3-tRNA + 7030 mg2 + rib_ini_b3988_1 -> rib_70_elo1_b3988_1_cplx

4065. tl_elo_b3988_1_rib2
   1405 H2O + rib_70_elo1_b3988_1_cplx -> 1405 EF-G.GDP + 1405 EF-Tu.GDP + 113 ala1_tRNA + 11 ala2_tRNA + 99 arg1_tRNA + 48 asn1_tRNA + 81 asp1_tRNA + 15 cysT_tRNA + fmet_tRNA + 47 gln1_tRNA + 3 gln2_tRNA + 108 glu1_tRNA + 113 gly1_tRNA + 2 glyU_tRNA + 2810 H+ + 21 hisR_tRNA + 92 ile1_tRNA + 125 leu1_tRNA + leu2_tRNA + 10 leuU_tRNA + 3 leuZ_tRNA + 87 lys1_tRNA + 35 met1_tRNA + 7030 mg2 + 35 phe1_tRNA + 2810 Phosphate + 45 pro1_tRNA + 3 pro2_tRNA + 9 proM_tRNA + rib_70_elo2_b3988_1_cplx + 27 ser1_tRNA + 24 ser2_tRNA + 5 ser3_tRNA + serT_tRNA + 14 serV_tRNA + 46 thr1_tRNA + 23 thr2_tRNA + 7 thr3_tRNA + thrU_tRNA + 9 trpT_tRNA + 34 tyr1_tRNA + 48 val1_tRNA + 7 val2_tRNA + 53 val3_tRNA

4066. tl_elo_b3988_41_rib1
   57646 EF-G.GTP + 4633 EF-Tu.GTP.ala1-tRNA + 451 EF-Tu.GTP.ala2-tRNA + 4059 EF-Tu.GTP.arg1-tRNA + 1968 EF-Tu.GTP.asn1-tRNA + 3321 EF-Tu.GTP.asp1-tRNA + 615 EF-Tu.GTP.cysT-tRNA + 1927 EF-Tu.GTP.gln1-tRNA + 123 EF-Tu.GTP.gln2-tRNA + 4469 EF-Tu.GTP.glu1-tRNA + 4633 EF-Tu.GTP.gly1-tRNA + 82 EF-Tu.GTP.glyU-tRNA + 861 EF-Tu.GTP.hisR-tRNA + 3772 EF-Tu.GTP.ile1-tRNA + 5125 EF-Tu.GTP.leu1-tRNA + 41 EF-Tu.GTP.leu2-tRNA + 410 EF-Tu.GTP.leuU-tRNA + 123 EF-Tu.GTP.leuZ-tRNA + 3567 EF-Tu.GTP.lys1-tRNA + 1435 EF-Tu.GTP.met1-tRNA + 1435 EF-Tu.GTP.phe1-tRNA + 1845 EF-Tu.GTP.pro1-tRNA + 123 EF-Tu.GTP.pro2-tRNA + 369 EF-Tu.GTP.proM-tRNA + 1107 EF-Tu.GTP.ser1-tRNA + 984 EF-Tu.GTP.ser2-tRNA + 205 EF-Tu.GTP.ser3-tRNA + 41 EF-Tu.GTP.serT-tRNA + 574 EF-Tu.GTP.serV-tRNA + 1886 EF-Tu.GTP.thr1-tRNA + 943 EF-Tu.GTP.thr2-tRNA + 287 EF-Tu.GTP.thr3-tRNA + 41 EF-Tu.GTP.thrU-tRNA + 369 EF-Tu.GTP.trpT-tRNA + 1394 EF-Tu.GTP.tyr1-tRNA + 1968 EF-Tu.GTP.val1-tRNA + 287 EF-Tu.GTP.val2-tRNA + 2173 EF-Tu.GTP.val3-tRNA + 288230 mg2 + rib_ini_b3988_41 -> rib_70_elo1_b3988_41_cplx

4067. tl_elo_b3988_41_rib2
   57605 H2O + rib_70_elo1_b3988_41_cplx -> 57605 EF-G.GDP + 57605 EF-Tu.GDP + 4633 ala1_tRNA + 451 ala2_tRNA + 4059 arg1_tRNA + 1968 asn1_tRNA + 3321 asp1_tRNA + 615 cysT_tRNA + 41 fmet_tRNA + 1927 gln1_tRNA + 123 gln2_tRNA + 4428 glu1_tRNA + 4633 gly1_tRNA + 82 glyU_tRNA + 115210 H+ + 861 hisR_tRNA + 3772 ile1_tRNA + 5125 leu1_tRNA + 41 leu2_tRNA + 410 leuU_tRNA + 123 leuZ_tRNA + 3567 lys1_tRNA + 1435 met1_tRNA + 288230 mg2 + 1435 phe1_tRNA + 115210 Phosphate + 1845 pro1_tRNA + 123 pro2_tRNA + 369 proM_tRNA + rib_70_elo2_b3988_41_cplx + 1107 ser1_tRNA + 984 ser2_tRNA + 205 ser3_tRNA + 41 serT_tRNA + 574 serV_tRNA + 1886 thr1_tRNA + 943 thr2_tRNA + 287 thr3_tRNA + 41 thrU_tRNA + 369 trpT_tRNA + 1394 tyr1_tRNA + 1968 val1_tRNA + 287 val2_tRNA + 2173 val3_tRNA

4068. tl_elo_b3988_82_rib1
   115292 EF-G.GTP + 9266 EF-Tu.GTP.ala1-tRNA + 902 EF-Tu.GTP.ala2-tRNA + 8118 EF-Tu.GTP.arg1-tRNA + 3936 EF-Tu.GTP.asn1-tRNA + 6642 EF-Tu.GTP.asp1-tRNA + 1230 EF-Tu.GTP.cysT-tRNA + 3854 EF-Tu.GTP.gln1-tRNA + 246 EF-Tu.GTP.gln2-tRNA + 8938 EF-Tu.GTP.glu1-tRNA + 9266 EF-Tu.GTP.gly1-tRNA + 164 EF-Tu.GTP.glyU-tRNA + 1722 EF-Tu.GTP.hisR-tRNA + 7544 EF-Tu.GTP.ile1-tRNA + 10250 EF-Tu.GTP.leu1-tRNA + 82 EF-Tu.GTP.leu2-tRNA + 820 EF-Tu.GTP.leuU-tRNA + 246 EF-Tu.GTP.leuZ-tRNA + 7134 EF-Tu.GTP.lys1-tRNA + 2870 EF-Tu.GTP.met1-tRNA + 2870 EF-Tu.GTP.phe1-tRNA + 3690 EF-Tu.GTP.pro1-tRNA + 246 EF-Tu.GTP.pro2-tRNA + 738 EF-Tu.GTP.proM-tRNA + 2214 EF-Tu.GTP.ser1-tRNA + 1968 EF-Tu.GTP.ser2-tRNA + 410 EF-Tu.GTP.ser3-tRNA + 82 EF-Tu.GTP.serT-tRNA + 1148 EF-Tu.GTP.serV-tRNA + 3772 EF-Tu.GTP.thr1-tRNA + 1886 EF-Tu.GTP.thr2-tRNA + 574 EF-Tu.GTP.thr3-tRNA + 82 EF-Tu.GTP.thrU-tRNA + 738 EF-Tu.GTP.trpT-tRNA + 2788 EF-Tu.GTP.tyr1-tRNA + 3936 EF-Tu.GTP.val1-tRNA + 574 EF-Tu.GTP.val2-tRNA + 4346 EF-Tu.GTP.val3-tRNA + 576460 mg2 + rib_ini_b3988_82 -> rib_70_elo1_b3988_82_cplx

4069. tl_elo_b3988_82_rib2
   115210 H2O + rib_70_elo1_b3988_82_cplx -> 115210 EF-G.GDP + 115210 EF-Tu.GDP + 9266 ala1_tRNA + 902 ala2_tRNA + 8118 arg1_tRNA + 3936 asn1_tRNA + 6642 asp1_tRNA + 1230 cysT_tRNA + 82 fmet_tRNA + 3854 gln1_tRNA + 246 gln2_tRNA + 8856 glu1_tRNA + 9266 gly1_tRNA + 164 glyU_tRNA + 230420 H+ + 1722 hisR_tRNA + 7544 ile1_tRNA + 10250 leu1_tRNA + 82 leu2_tRNA + 820 leuU_tRNA + 246 leuZ_tRNA + 7134 lys1_tRNA + 2870 met1_tRNA + 576460 mg2 + 2870 phe1_tRNA + 230420 Phosphate + 3690 pro1_tRNA + 246 pro2_tRNA + 738 proM_tRNA + rib_70_elo2_b3988_82_cplx + 2214 ser1_tRNA + 1968 ser2_tRNA + 410 ser3_tRNA + 82 serT_tRNA + 1148 serV_tRNA + 3772 thr1_tRNA + 1886 thr2_tRNA + 574 thr3_tRNA + 82 thrU_tRNA + 738 trpT_tRNA + 2788 tyr1_tRNA + 3936 val1_tRNA + 574 val2_tRNA + 4346 val3_tRNA

4070. tl_elo_b4022_17_rib1
   4913 EF-G.GTP + 136 EF-Tu.GTP.ala1-tRNA + 68 EF-Tu.GTP.ala2-tRNA + 357 EF-Tu.GTP.arg1-tRNA + 34 EF-Tu.GTP.argX-tRNA + 238 EF-Tu.GTP.asn1-tRNA + 289 EF-Tu.GTP.asp1-tRNA + 51 EF-Tu.GTP.cysT-tRNA + 85 EF-Tu.GTP.gln1-tRNA + 17 EF-Tu.GTP.gln2-tRNA + 374 EF-Tu.GTP.glu1-tRNA + 289 EF-Tu.GTP.gly1-tRNA + 17 EF-Tu.GTP.glyT-tRNA + 119 EF-Tu.GTP.glyU-tRNA + 68 EF-Tu.GTP.hisR-tRNA + 357 EF-Tu.GTP.ile1-tRNA + 187 EF-Tu.GTP.leu1-tRNA + 34 EF-Tu.GTP.leu2-tRNA + 102 EF-Tu.GTP.leuU-tRNA + 68 EF-Tu.GTP.leuZ-tRNA + 527 EF-Tu.GTP.lys1-tRNA + 68 EF-Tu.GTP.met1-tRNA + 170 EF-Tu.GTP.phe1-tRNA + 119 EF-Tu.GTP.pro1-tRNA + 34 EF-Tu.GTP.pro2-tRNA + 51 EF-Tu.GTP.proL-tRNA + 34 EF-Tu.GTP.proM-tRNA + 68 EF-Tu.GTP.ser1-tRNA + 17 EF-Tu.GTP.ser2-tRNA + 17 EF-Tu.GTP.ser3-tRNA + 51 EF-Tu.GTP.serT-tRNA + 119 EF-Tu.GTP.serV-tRNA + 153 EF-Tu.GTP.thr1-tRNA + 51 EF-Tu.GTP.thr3-tRNA + 34 EF-Tu.GTP.thrU-tRNA + 17 EF-Tu.GTP.trpT-tRNA + 68 EF-Tu.GTP.tyr1-tRNA + 238 EF-Tu.GTP.val1-tRNA + 85 EF-Tu.GTP.val2-tRNA + 102 EF-Tu.GTP.val3-tRNA + 24565 mg2 + rib_ini_b4022_17 -> rib_70_elo1_b4022_17_cplx

4071. tl_elo_b4022_17_rib2
   4896 H2O + rib_70_elo1_b4022_17_cplx -> 4896 EF-G.GDP + 4896 EF-Tu.GDP + 136 ala1_tRNA + 68 ala2_tRNA + 340 arg1_tRNA + 34 argX_tRNA + 238 asn1_tRNA + 289 asp1_tRNA + 51 cysT_tRNA + 17 fmet_tRNA + 85 gln1_tRNA + 17 gln2_tRNA + 374 glu1_tRNA + 289 gly1_tRNA + 17 glyT_tRNA + 119 glyU_tRNA + 9792 H+ + 68 hisR_tRNA + 357 ile1_tRNA + 187 leu1_tRNA + 34 leu2_tRNA + 102 leuU_tRNA + 68 leuZ_tRNA + 527 lys1_tRNA + 68 met1_tRNA + 24565 mg2 + 170 phe1_tRNA + 9792 Phosphate + 119 pro1_tRNA + 34 pro2_tRNA + 51 proL_tRNA + 34 proM_tRNA + rib_70_elo2_b4022_17_cplx + 68 ser1_tRNA + 17 ser2_tRNA + 17 ser3_tRNA + 51 serT_tRNA + 119 serV_tRNA + 153 thr1_tRNA + 51 thr3_tRNA + 34 thrU_tRNA + 17 trpT_tRNA + 68 tyr1_tRNA + 238 val1_tRNA + 85 val2_tRNA + 102 val3_tRNA

4072. tl_elo_b4022_1_rib1
   289 EF-G.GTP + 8 EF-Tu.GTP.ala1-tRNA + 4 EF-Tu.GTP.ala2-tRNA + 21 EF-Tu.GTP.arg1-tRNA + 2 EF-Tu.GTP.argX-tRNA + 14 EF-Tu.GTP.asn1-tRNA + 17 EF-Tu.GTP.asp1-tRNA + 3 EF-Tu.GTP.cysT-tRNA + 5 EF-Tu.GTP.gln1-tRNA + EF-Tu.GTP.gln2-tRNA + 22 EF-Tu.GTP.glu1-tRNA + 17 EF-Tu.GTP.gly1-tRNA + EF-Tu.GTP.glyT-tRNA + 7 EF-Tu.GTP.glyU-tRNA + 4 EF-Tu.GTP.hisR-tRNA + 21 EF-Tu.GTP.ile1-tRNA + 11 EF-Tu.GTP.leu1-tRNA + 2 EF-Tu.GTP.leu2-tRNA + 6 EF-Tu.GTP.leuU-tRNA + 4 EF-Tu.GTP.leuZ-tRNA + 31 EF-Tu.GTP.lys1-tRNA + 4 EF-Tu.GTP.met1-tRNA + 10 EF-Tu.GTP.phe1-tRNA + 7 EF-Tu.GTP.pro1-tRNA + 2 EF-Tu.GTP.pro2-tRNA + 3 EF-Tu.GTP.proL-tRNA + 2 EF-Tu.GTP.proM-tRNA + 4 EF-Tu.GTP.ser1-tRNA + EF-Tu.GTP.ser2-tRNA + EF-Tu.GTP.ser3-tRNA + 3 EF-Tu.GTP.serT-tRNA + 7 EF-Tu.GTP.serV-tRNA + 9 EF-Tu.GTP.thr1-tRNA + 3 EF-Tu.GTP.thr3-tRNA + 2 EF-Tu.GTP.thrU-tRNA + EF-Tu.GTP.trpT-tRNA + 4 EF-Tu.GTP.tyr1-tRNA + 14 EF-Tu.GTP.val1-tRNA + 5 EF-Tu.GTP.val2-tRNA + 6 EF-Tu.GTP.val3-tRNA + 1445 mg2 + rib_ini_b4022_1 -> rib_70_elo1_b4022_1_cplx

4073. tl_elo_b4022_1_rib2
   288 H2O + rib_70_elo1_b4022_1_cplx -> 288 EF-G.GDP + 288 EF-Tu.GDP + 8 ala1_tRNA + 4 ala2_tRNA + 20 arg1_tRNA + 2 argX_tRNA + 14 asn1_tRNA + 17 asp1_tRNA + 3 cysT_tRNA + fmet_tRNA + 5 gln1_tRNA + gln2_tRNA + 22 glu1_tRNA + 17 gly1_tRNA + glyT_tRNA + 7 glyU_tRNA + 576 H+ + 4 hisR_tRNA + 21 ile1_tRNA + 11 leu1_tRNA + 2 leu2_tRNA + 6 leuU_tRNA + 4 leuZ_tRNA + 31 lys1_tRNA + 4 met1_tRNA + 1445 mg2 + 10 phe1_tRNA + 576 Phosphate + 7 pro1_tRNA + 2 pro2_tRNA + 3 proL_tRNA + 2 proM_tRNA + rib_70_elo2_b4022_1_cplx + 4 ser1_tRNA + ser2_tRNA + ser3_tRNA + 3 serT_tRNA + 7 serV_tRNA + 9 thr1_tRNA + 3 thr3_tRNA + 2 thrU_tRNA + trpT_tRNA + 4 tyr1_tRNA + 14 val1_tRNA + 5 val2_tRNA + 6 val3_tRNA

4074. tl_elo_b4022_8_rib1
   2312 EF-G.GTP + 64 EF-Tu.GTP.ala1-tRNA + 32 EF-Tu.GTP.ala2-tRNA + 168 EF-Tu.GTP.arg1-tRNA + 16 EF-Tu.GTP.argX-tRNA + 112 EF-Tu.GTP.asn1-tRNA + 136 EF-Tu.GTP.asp1-tRNA + 24 EF-Tu.GTP.cysT-tRNA + 40 EF-Tu.GTP.gln1-tRNA + 8 EF-Tu.GTP.gln2-tRNA + 176 EF-Tu.GTP.glu1-tRNA + 136 EF-Tu.GTP.gly1-tRNA + 8 EF-Tu.GTP.glyT-tRNA + 56 EF-Tu.GTP.glyU-tRNA + 32 EF-Tu.GTP.hisR-tRNA + 168 EF-Tu.GTP.ile1-tRNA + 88 EF-Tu.GTP.leu1-tRNA + 16 EF-Tu.GTP.leu2-tRNA + 48 EF-Tu.GTP.leuU-tRNA + 32 EF-Tu.GTP.leuZ-tRNA + 248 EF-Tu.GTP.lys1-tRNA + 32 EF-Tu.GTP.met1-tRNA + 80 EF-Tu.GTP.phe1-tRNA + 56 EF-Tu.GTP.pro1-tRNA + 16 EF-Tu.GTP.pro2-tRNA + 24 EF-Tu.GTP.proL-tRNA + 16 EF-Tu.GTP.proM-tRNA + 32 EF-Tu.GTP.ser1-tRNA + 8 EF-Tu.GTP.ser2-tRNA + 8 EF-Tu.GTP.ser3-tRNA + 24 EF-Tu.GTP.serT-tRNA + 56 EF-Tu.GTP.serV-tRNA + 72 EF-Tu.GTP.thr1-tRNA + 24 EF-Tu.GTP.thr3-tRNA + 16 EF-Tu.GTP.thrU-tRNA + 8 EF-Tu.GTP.trpT-tRNA + 32 EF-Tu.GTP.tyr1-tRNA + 112 EF-Tu.GTP.val1-tRNA + 40 EF-Tu.GTP.val2-tRNA + 48 EF-Tu.GTP.val3-tRNA + 11560 mg2 + rib_ini_b4022_8 -> rib_70_elo1_b4022_8_cplx

4075. tl_elo_b4022_8_rib2
   2304 H2O + rib_70_elo1_b4022_8_cplx -> 2304 EF-G.GDP + 2304 EF-Tu.GDP + 64 ala1_tRNA + 32 ala2_tRNA + 160 arg1_tRNA + 16 argX_tRNA + 112 asn1_tRNA + 136 asp1_tRNA + 24 cysT_tRNA + 8 fmet_tRNA + 40 gln1_tRNA + 8 gln2_tRNA + 176 glu1_tRNA + 136 gly1_tRNA + 8 glyT_tRNA + 56 glyU_tRNA + 4608 H+ + 32 hisR_tRNA + 168 ile1_tRNA + 88 leu1_tRNA + 16 leu2_tRNA + 48 leuU_tRNA + 32 leuZ_tRNA + 248 lys1_tRNA + 32 met1_tRNA + 11560 mg2 + 80 phe1_tRNA + 4608 Phosphate + 56 pro1_tRNA + 16 pro2_tRNA + 24 proL_tRNA + 16 proM_tRNA + rib_70_elo2_b4022_8_cplx + 32 ser1_tRNA + 8 ser2_tRNA + 8 ser3_tRNA + 24 serT_tRNA + 56 serV_tRNA + 72 thr1_tRNA + 24 thr3_tRNA + 16 thrU_tRNA + 8 trpT_tRNA + 32 tyr1_tRNA + 112 val1_tRNA + 40 val2_tRNA + 48 val3_tRNA

4076. tl_elo_b4049_10_rib1
   3440 EF-G.GTP + 250 EF-Tu.GTP.ala1-tRNA + 60 EF-Tu.GTP.ala2-tRNA + 150 EF-Tu.GTP.arg1-tRNA + 10 EF-Tu.GTP.argU-tRNA + 60 EF-Tu.GTP.argX-tRNA + 130 EF-Tu.GTP.asn1-tRNA + 220 EF-Tu.GTP.asp1-tRNA + 70 EF-Tu.GTP.cysT-tRNA + 80 EF-Tu.GTP.gln1-tRNA + 50 EF-Tu.GTP.gln2-tRNA + 210 EF-Tu.GTP.glu1-tRNA + 230 EF-Tu.GTP.gly1-tRNA + 10 EF-Tu.GTP.glyT-tRNA + 40 EF-Tu.GTP.glyU-tRNA + 130 EF-Tu.GTP.hisR-tRNA + 190 EF-Tu.GTP.ile1-tRNA + 160 EF-Tu.GTP.leu1-tRNA + 50 EF-Tu.GTP.leu2-tRNA + 80 EF-Tu.GTP.leuU-tRNA + 20 EF-Tu.GTP.leuZ-tRNA + 150 EF-Tu.GTP.lys1-tRNA + 130 EF-Tu.GTP.met1-tRNA + 90 EF-Tu.GTP.phe1-tRNA + 120 EF-Tu.GTP.pro1-tRNA + 20 EF-Tu.GTP.pro2-tRNA + 10 EF-Tu.GTP.proM-tRNA + 30 EF-Tu.GTP.ser1-tRNA + 20 EF-Tu.GTP.ser2-tRNA + 50 EF-Tu.GTP.ser3-tRNA + 90 EF-Tu.GTP.serV-tRNA + 60 EF-Tu.GTP.thr1-tRNA + 10 EF-Tu.GTP.thr2-tRNA + 50 EF-Tu.GTP.thr3-tRNA + 20 EF-Tu.GTP.thrU-tRNA + 40 EF-Tu.GTP.trpT-tRNA + 130 EF-Tu.GTP.tyr1-tRNA + 160 EF-Tu.GTP.val1-tRNA + 20 EF-Tu.GTP.val2-tRNA + 40 EF-Tu.GTP.val3-tRNA + 17200 mg2 + rib_ini_b4049_10 -> rib_70_elo1_b4049_10_cplx

4077. tl_elo_b4049_10_rib2
   3430 H2O + rib_70_elo1_b4049_10_cplx -> 3430 EF-G.GDP + 3430 EF-Tu.GDP + 250 ala1_tRNA + 60 ala2_tRNA + 140 arg1_tRNA + 10 argU_tRNA + 60 argX_tRNA + 130 asn1_tRNA + 220 asp1_tRNA + 70 cysT_tRNA + 10 fmet_tRNA + 80 gln1_tRNA + 50 gln2_tRNA + 210 glu1_tRNA + 230 gly1_tRNA + 10 glyT_tRNA + 40 glyU_tRNA + 6860 H+ + 130 hisR_tRNA + 190 ile1_tRNA + 160 leu1_tRNA + 50 leu2_tRNA + 80 leuU_tRNA + 20 leuZ_tRNA + 150 lys1_tRNA + 130 met1_tRNA + 17200 mg2 + 90 phe1_tRNA + 6860 Phosphate + 120 pro1_tRNA + 20 pro2_tRNA + 10 proM_tRNA + rib_70_elo2_b4049_10_cplx + 30 ser1_tRNA + 20 ser2_tRNA + 50 ser3_tRNA + 90 serV_tRNA + 60 thr1_tRNA + 10 thr2_tRNA + 50 thr3_tRNA + 20 thrU_tRNA + 40 trpT_tRNA + 130 tyr1_tRNA + 160 val1_tRNA + 20 val2_tRNA + 40 val3_tRNA

4078. tl_elo_b4049_1_rib1
   344 EF-G.GTP + 25 EF-Tu.GTP.ala1-tRNA + 6 EF-Tu.GTP.ala2-tRNA + 15 EF-Tu.GTP.arg1-tRNA + EF-Tu.GTP.argU-tRNA + 6 EF-Tu.GTP.argX-tRNA + 13 EF-Tu.GTP.asn1-tRNA + 22 EF-Tu.GTP.asp1-tRNA + 7 EF-Tu.GTP.cysT-tRNA + 8 EF-Tu.GTP.gln1-tRNA + 5 EF-Tu.GTP.gln2-tRNA + 21 EF-Tu.GTP.glu1-tRNA + 23 EF-Tu.GTP.gly1-tRNA + EF-Tu.GTP.glyT-tRNA + 4 EF-Tu.GTP.glyU-tRNA + 13 EF-Tu.GTP.hisR-tRNA + 19 EF-Tu.GTP.ile1-tRNA + 16 EF-Tu.GTP.leu1-tRNA + 5 EF-Tu.GTP.leu2-tRNA + 8 EF-Tu.GTP.leuU-tRNA + 2 EF-Tu.GTP.leuZ-tRNA + 15 EF-Tu.GTP.lys1-tRNA + 13 EF-Tu.GTP.met1-tRNA + 9 EF-Tu.GTP.phe1-tRNA + 12 EF-Tu.GTP.pro1-tRNA + 2 EF-Tu.GTP.pro2-tRNA + EF-Tu.GTP.proM-tRNA + 3 EF-Tu.GTP.ser1-tRNA + 2 EF-Tu.GTP.ser2-tRNA + 5 EF-Tu.GTP.ser3-tRNA + 9 EF-Tu.GTP.serV-tRNA + 6 EF-Tu.GTP.thr1-tRNA + EF-Tu.GTP.thr2-tRNA + 5 EF-Tu.GTP.thr3-tRNA + 2 EF-Tu.GTP.thrU-tRNA + 4 EF-Tu.GTP.trpT-tRNA + 13 EF-Tu.GTP.tyr1-tRNA + 16 EF-Tu.GTP.val1-tRNA + 2 EF-Tu.GTP.val2-tRNA + 4 EF-Tu.GTP.val3-tRNA + 1720 mg2 + rib_ini_b4049_1 -> rib_70_elo1_b4049_1_cplx

4079. tl_elo_b4049_1_rib2
   343 H2O + rib_70_elo1_b4049_1_cplx -> 343 EF-G.GDP + 343 EF-Tu.GDP + 25 ala1_tRNA + 6 ala2_tRNA + 14 arg1_tRNA + argU_tRNA + 6 argX_tRNA + 13 asn1_tRNA + 22 asp1_tRNA + 7 cysT_tRNA + fmet_tRNA + 8 gln1_tRNA + 5 gln2_tRNA + 21 glu1_tRNA + 23 gly1_tRNA + glyT_tRNA + 4 glyU_tRNA + 686 H+ + 13 hisR_tRNA + 19 ile1_tRNA + 16 leu1_tRNA + 5 leu2_tRNA + 8 leuU_tRNA + 2 leuZ_tRNA + 15 lys1_tRNA + 13 met1_tRNA + 1720 mg2 + 9 phe1_tRNA + 686 Phosphate + 12 pro1_tRNA + 2 pro2_tRNA + proM_tRNA + rib_70_elo2_b4049_1_cplx + 3 ser1_tRNA + 2 ser2_tRNA + 5 ser3_tRNA + 9 serV_tRNA + 6 thr1_tRNA + thr2_tRNA + 5 thr3_tRNA + 2 thrU_tRNA + 4 trpT_tRNA + 13 tyr1_tRNA + 16 val1_tRNA + 2 val2_tRNA + 4 val3_tRNA

4080. tl_elo_b4049_20_rib1
   6880 EF-G.GTP + 500 EF-Tu.GTP.ala1-tRNA + 120 EF-Tu.GTP.ala2-tRNA + 300 EF-Tu.GTP.arg1-tRNA + 20 EF-Tu.GTP.argU-tRNA + 120 EF-Tu.GTP.argX-tRNA + 260 EF-Tu.GTP.asn1-tRNA + 440 EF-Tu.GTP.asp1-tRNA + 140 EF-Tu.GTP.cysT-tRNA + 160 EF-Tu.GTP.gln1-tRNA + 100 EF-Tu.GTP.gln2-tRNA + 420 EF-Tu.GTP.glu1-tRNA + 460 EF-Tu.GTP.gly1-tRNA + 20 EF-Tu.GTP.glyT-tRNA + 80 EF-Tu.GTP.glyU-tRNA + 260 EF-Tu.GTP.hisR-tRNA + 380 EF-Tu.GTP.ile1-tRNA + 320 EF-Tu.GTP.leu1-tRNA + 100 EF-Tu.GTP.leu2-tRNA + 160 EF-Tu.GTP.leuU-tRNA + 40 EF-Tu.GTP.leuZ-tRNA + 300 EF-Tu.GTP.lys1-tRNA + 260 EF-Tu.GTP.met1-tRNA + 180 EF-Tu.GTP.phe1-tRNA + 240 EF-Tu.GTP.pro1-tRNA + 40 EF-Tu.GTP.pro2-tRNA + 20 EF-Tu.GTP.proM-tRNA + 60 EF-Tu.GTP.ser1-tRNA + 40 EF-Tu.GTP.ser2-tRNA + 100 EF-Tu.GTP.ser3-tRNA + 180 EF-Tu.GTP.serV-tRNA + 120 EF-Tu.GTP.thr1-tRNA + 20 EF-Tu.GTP.thr2-tRNA + 100 EF-Tu.GTP.thr3-tRNA + 40 EF-Tu.GTP.thrU-tRNA + 80 EF-Tu.GTP.trpT-tRNA + 260 EF-Tu.GTP.tyr1-tRNA + 320 EF-Tu.GTP.val1-tRNA + 40 EF-Tu.GTP.val2-tRNA + 80 EF-Tu.GTP.val3-tRNA + 34400 mg2 + rib_ini_b4049_20 -> rib_70_elo1_b4049_20_cplx

4081. tl_elo_b4049_20_rib2
   6860 H2O + rib_70_elo1_b4049_20_cplx -> 6860 EF-G.GDP + 6860 EF-Tu.GDP + 500 ala1_tRNA + 120 ala2_tRNA + 280 arg1_tRNA + 20 argU_tRNA + 120 argX_tRNA + 260 asn1_tRNA + 440 asp1_tRNA + 140 cysT_tRNA + 20 fmet_tRNA + 160 gln1_tRNA + 100 gln2_tRNA + 420 glu1_tRNA + 460 gly1_tRNA + 20 glyT_tRNA + 80 glyU_tRNA + 13720 H+ + 260 hisR_tRNA + 380 ile1_tRNA + 320 leu1_tRNA + 100 leu2_tRNA + 160 leuU_tRNA + 40 leuZ_tRNA + 300 lys1_tRNA + 260 met1_tRNA + 34400 mg2 + 180 phe1_tRNA + 13720 Phosphate + 240 pro1_tRNA + 40 pro2_tRNA + 20 proM_tRNA + rib_70_elo2_b4049_20_cplx + 60 ser1_tRNA + 40 ser2_tRNA + 100 ser3_tRNA + 180 serV_tRNA + 120 thr1_tRNA + 20 thr2_tRNA + 100 thr3_tRNA + 40 thrU_tRNA + 80 trpT_tRNA + 260 tyr1_tRNA + 320 val1_tRNA + 40 val2_tRNA + 80 val3_tRNA

4082. tl_elo_b4129_14_rib1
   7056 EF-G.GTP + 490 EF-Tu.GTP.ala1-tRNA + 84 EF-Tu.GTP.ala2-tRNA + 518 EF-Tu.GTP.arg1-tRNA + 28 EF-Tu.GTP.argU-tRNA + 28 EF-Tu.GTP.argX-tRNA + 280 EF-Tu.GTP.asn1-tRNA + 504 EF-Tu.GTP.asp1-tRNA + 14 EF-Tu.GTP.cysT-tRNA + 182 EF-Tu.GTP.gln1-tRNA + 112 EF-Tu.GTP.gln2-tRNA + 644 EF-Tu.GTP.glu1-tRNA + 392 EF-Tu.GTP.gly1-tRNA + 28 EF-Tu.GTP.glyT-tRNA + 42 EF-Tu.GTP.glyU-tRNA + 154 EF-Tu.GTP.hisR-tRNA + 434 EF-Tu.GTP.ile1-tRNA + 406 EF-Tu.GTP.leu1-tRNA + 56 EF-Tu.GTP.leu2-tRNA + 70 EF-Tu.GTP.leuU-tRNA + 28 EF-Tu.GTP.leuW-tRNA + 70 EF-Tu.GTP.leuZ-tRNA + 280 EF-Tu.GTP.lys1-tRNA + 238 EF-Tu.GTP.met1-tRNA + 434 EF-Tu.GTP.phe1-tRNA + 126 EF-Tu.GTP.pro1-tRNA + 28 EF-Tu.GTP.pro2-tRNA + 14 EF-Tu.GTP.proL-tRNA + 98 EF-Tu.GTP.proM-tRNA + 70 EF-Tu.GTP.ser1-tRNA + 70 EF-Tu.GTP.ser2-tRNA + 14 EF-Tu.GTP.ser3-tRNA + 28 EF-Tu.GTP.serT-tRNA + 56 EF-Tu.GTP.serV-tRNA + 154 EF-Tu.GTP.thr1-tRNA + 98 EF-Tu.GTP.thr2-tRNA + 98 EF-Tu.GTP.thr3-tRNA + 56 EF-Tu.GTP.thrU-tRNA + 28 EF-Tu.GTP.trpT-tRNA + 210 EF-Tu.GTP.tyr1-tRNA + 154 EF-Tu.GTP.val1-tRNA + 98 EF-Tu.GTP.val2-tRNA + 140 EF-Tu.GTP.val3-tRNA + 35280 mg2 + rib_ini_b4129_14 -> rib_70_elo1_b4129_14_cplx

4083. tl_elo_b4129_14_rib2
   7042 H2O + rib_70_elo1_b4129_14_cplx -> 7042 EF-G.GDP + 7042 EF-Tu.GDP + 490 ala1_tRNA + 84 ala2_tRNA + 518 arg1_tRNA + 28 argU_tRNA + 28 argX_tRNA + 280 asn1_tRNA + 504 asp1_tRNA + 14 cysT_tRNA + 14 fmet_tRNA + 182 gln1_tRNA + 112 gln2_tRNA + 644 glu1_tRNA + 392 gly1_tRNA + 28 glyT_tRNA + 42 glyU_tRNA + 14084 H+ + 154 hisR_tRNA + 434 ile1_tRNA + 406 leu1_tRNA + 56 leu2_tRNA + 70 leuU_tRNA + 28 leuW_tRNA + 70 leuZ_tRNA + 266 lys1_tRNA + 238 met1_tRNA + 35280 mg2 + 434 phe1_tRNA + 14084 Phosphate + 126 pro1_tRNA + 28 pro2_tRNA + 14 proL_tRNA + 98 proM_tRNA + rib_70_elo2_b4129_14_cplx + 70 ser1_tRNA + 70 ser2_tRNA + 14 ser3_tRNA + 28 serT_tRNA + 56 serV_tRNA + 154 thr1_tRNA + 98 thr2_tRNA + 98 thr3_tRNA + 56 thrU_tRNA + 28 trpT_tRNA + 210 tyr1_tRNA + 154 val1_tRNA + 98 val2_tRNA + 140 val3_tRNA

4084. tl_elo_b4129_1_rib1
   504 EF-G.GTP + 35 EF-Tu.GTP.ala1-tRNA + 6 EF-Tu.GTP.ala2-tRNA + 37 EF-Tu.GTP.arg1-tRNA + 2 EF-Tu.GTP.argU-tRNA + 2 EF-Tu.GTP.argX-tRNA + 20 EF-Tu.GTP.asn1-tRNA + 36 EF-Tu.GTP.asp1-tRNA + EF-Tu.GTP.cysT-tRNA + 13 EF-Tu.GTP.gln1-tRNA + 8 EF-Tu.GTP.gln2-tRNA + 46 EF-Tu.GTP.glu1-tRNA + 28 EF-Tu.GTP.gly1-tRNA + 2 EF-Tu.GTP.glyT-tRNA + 3 EF-Tu.GTP.glyU-tRNA + 11 EF-Tu.GTP.hisR-tRNA + 31 EF-Tu.GTP.ile1-tRNA + 29 EF-Tu.GTP.leu1-tRNA + 4 EF-Tu.GTP.leu2-tRNA + 5 EF-Tu.GTP.leuU-tRNA + 2 EF-Tu.GTP.leuW-tRNA + 5 EF-Tu.GTP.leuZ-tRNA + 20 EF-Tu.GTP.lys1-tRNA + 17 EF-Tu.GTP.met1-tRNA + 31 EF-Tu.GTP.phe1-tRNA + 9 EF-Tu.GTP.pro1-tRNA + 2 EF-Tu.GTP.pro2-tRNA + EF-Tu.GTP.proL-tRNA + 7 EF-Tu.GTP.proM-tRNA + 5 EF-Tu.GTP.ser1-tRNA + 5 EF-Tu.GTP.ser2-tRNA + EF-Tu.GTP.ser3-tRNA + 2 EF-Tu.GTP.serT-tRNA + 4 EF-Tu.GTP.serV-tRNA + 11 EF-Tu.GTP.thr1-tRNA + 7 EF-Tu.GTP.thr2-tRNA + 7 EF-Tu.GTP.thr3-tRNA + 4 EF-Tu.GTP.thrU-tRNA + 2 EF-Tu.GTP.trpT-tRNA + 15 EF-Tu.GTP.tyr1-tRNA + 11 EF-Tu.GTP.val1-tRNA + 7 EF-Tu.GTP.val2-tRNA + 10 EF-Tu.GTP.val3-tRNA + 2520 mg2 + rib_ini_b4129_1 -> rib_70_elo1_b4129_1_cplx

4085. tl_elo_b4129_1_rib2
   503 H2O + rib_70_elo1_b4129_1_cplx -> 503 EF-G.GDP + 503 EF-Tu.GDP + 35 ala1_tRNA + 6 ala2_tRNA + 37 arg1_tRNA + 2 argU_tRNA + 2 argX_tRNA + 20 asn1_tRNA + 36 asp1_tRNA + cysT_tRNA + fmet_tRNA + 13 gln1_tRNA + 8 gln2_tRNA + 46 glu1_tRNA + 28 gly1_tRNA + 2 glyT_tRNA + 3 glyU_tRNA + 1006 H+ + 11 hisR_tRNA + 31 ile1_tRNA + 29 leu1_tRNA + 4 leu2_tRNA + 5 leuU_tRNA + 2 leuW_tRNA + 5 leuZ_tRNA + 19 lys1_tRNA + 17 met1_tRNA + 2520 mg2 + 31 phe1_tRNA + 1006 Phosphate + 9 pro1_tRNA + 2 pro2_tRNA + proL_tRNA + 7 proM_tRNA + rib_70_elo2_b4129_1_cplx + 5 ser1_tRNA + 5 ser2_tRNA + ser3_tRNA + 2 serT_tRNA + 4 serV_tRNA + 11 thr1_tRNA + 7 thr2_tRNA + 7 thr3_tRNA + 4 thrU_tRNA + 2 trpT_tRNA + 15 tyr1_tRNA + 11 val1_tRNA + 7 val2_tRNA + 10 val3_tRNA

4086. tl_elo_b4129_29_rib1
   14616 EF-G.GTP + 1015 EF-Tu.GTP.ala1-tRNA + 174 EF-Tu.GTP.ala2-tRNA + 1073 EF-Tu.GTP.arg1-tRNA + 58 EF-Tu.GTP.argU-tRNA + 58 EF-Tu.GTP.argX-tRNA + 580 EF-Tu.GTP.asn1-tRNA + 1044 EF-Tu.GTP.asp1-tRNA + 29 EF-Tu.GTP.cysT-tRNA + 377 EF-Tu.GTP.gln1-tRNA + 232 EF-Tu.GTP.gln2-tRNA + 1334 EF-Tu.GTP.glu1-tRNA + 812 EF-Tu.GTP.gly1-tRNA + 58 EF-Tu.GTP.glyT-tRNA + 87 EF-Tu.GTP.glyU-tRNA + 319 EF-Tu.GTP.hisR-tRNA + 899 EF-Tu.GTP.ile1-tRNA + 841 EF-Tu.GTP.leu1-tRNA + 116 EF-Tu.GTP.leu2-tRNA + 145 EF-Tu.GTP.leuU-tRNA + 58 EF-Tu.GTP.leuW-tRNA + 145 EF-Tu.GTP.leuZ-tRNA + 580 EF-Tu.GTP.lys1-tRNA + 493 EF-Tu.GTP.met1-tRNA + 899 EF-Tu.GTP.phe1-tRNA + 261 EF-Tu.GTP.pro1-tRNA + 58 EF-Tu.GTP.pro2-tRNA + 29 EF-Tu.GTP.proL-tRNA + 203 EF-Tu.GTP.proM-tRNA + 145 EF-Tu.GTP.ser1-tRNA + 145 EF-Tu.GTP.ser2-tRNA + 29 EF-Tu.GTP.ser3-tRNA + 58 EF-Tu.GTP.serT-tRNA + 116 EF-Tu.GTP.serV-tRNA + 319 EF-Tu.GTP.thr1-tRNA + 203 EF-Tu.GTP.thr2-tRNA + 203 EF-Tu.GTP.thr3-tRNA + 116 EF-Tu.GTP.thrU-tRNA + 58 EF-Tu.GTP.trpT-tRNA + 435 EF-Tu.GTP.tyr1-tRNA + 319 EF-Tu.GTP.val1-tRNA + 203 EF-Tu.GTP.val2-tRNA + 290 EF-Tu.GTP.val3-tRNA + 73080 mg2 + rib_ini_b4129_29 -> rib_70_elo1_b4129_29_cplx

4087. tl_elo_b4129_29_rib2
   14587 H2O + rib_70_elo1_b4129_29_cplx -> 14587 EF-G.GDP + 14587 EF-Tu.GDP + 1015 ala1_tRNA + 174 ala2_tRNA + 1073 arg1_tRNA + 58 argU_tRNA + 58 argX_tRNA + 580 asn1_tRNA + 1044 asp1_tRNA + 29 cysT_tRNA + 29 fmet_tRNA + 377 gln1_tRNA + 232 gln2_tRNA + 1334 glu1_tRNA + 812 gly1_tRNA + 58 glyT_tRNA + 87 glyU_tRNA + 29174 H+ + 319 hisR_tRNA + 899 ile1_tRNA + 841 leu1_tRNA + 116 leu2_tRNA + 145 leuU_tRNA + 58 leuW_tRNA + 145 leuZ_tRNA + 551 lys1_tRNA + 493 met1_tRNA + 73080 mg2 + 899 phe1_tRNA + 29174 Phosphate + 261 pro1_tRNA + 58 pro2_tRNA + 29 proL_tRNA + 203 proM_tRNA + rib_70_elo2_b4129_29_cplx + 145 ser1_tRNA + 145 ser2_tRNA + 29 ser3_tRNA + 58 serT_tRNA + 116 serV_tRNA + 319 thr1_tRNA + 203 thr2_tRNA + 203 thr3_tRNA + 116 thrU_tRNA + 58 trpT_tRNA + 435 tyr1_tRNA + 319 val1_tRNA + 203 val2_tRNA + 290 val3_tRNA

4088. tl_elo_b4142_1_rib1
   96 EF-G.GTP + 7 EF-Tu.GTP.ala1-tRNA + 5 EF-Tu.GTP.arg1-tRNA + 5 EF-Tu.GTP.asn1-tRNA + 6 EF-Tu.GTP.asp1-tRNA + 10 EF-Tu.GTP.glu1-tRNA + 10 EF-Tu.GTP.gly1-tRNA + EF-Tu.GTP.hisR-tRNA + 10 EF-Tu.GTP.ile1-tRNA + 4 EF-Tu.GTP.leu1-tRNA + 2 EF-Tu.GTP.leu2-tRNA + EF-Tu.GTP.leuU-tRNA + 8 EF-Tu.GTP.lys1-tRNA + EF-Tu.GTP.met1-tRNA + EF-Tu.GTP.phe1-tRNA + EF-Tu.GTP.pro1-tRNA + EF-Tu.GTP.proM-tRNA + 2 EF-Tu.GTP.ser1-tRNA + 3 EF-Tu.GTP.ser2-tRNA + EF-Tu.GTP.serV-tRNA + 2 EF-Tu.GTP.thr1-tRNA + EF-Tu.GTP.thr2-tRNA + EF-Tu.GTP.tyr1-tRNA + 6 EF-Tu.GTP.val1-tRNA + 2 EF-Tu.GTP.val2-tRNA + 5 EF-Tu.GTP.val3-tRNA + 480 mg2 + rib_ini_b4142_1 -> rib_70_elo1_b4142_1_cplx

4089. tl_elo_b4142_1_rib2
   95 H2O + rib_70_elo1_b4142_1_cplx -> 95 EF-G.GDP + 95 EF-Tu.GDP + 6 ala1_tRNA + 5 arg1_tRNA + 5 asn1_tRNA + 6 asp1_tRNA + fmet_tRNA + 10 glu1_tRNA + 10 gly1_tRNA + 190 H+ + hisR_tRNA + 10 ile1_tRNA + 4 leu1_tRNA + 2 leu2_tRNA + leuU_tRNA + 8 lys1_tRNA + met1_tRNA + 480 mg2 + phe1_tRNA + 190 Phosphate + pro1_tRNA + proM_tRNA + rib_70_elo2_b4142_1_cplx + 2 ser1_tRNA + 3 ser2_tRNA + serV_tRNA + 2 thr1_tRNA + thr2_tRNA + tyr1_tRNA + 6 val1_tRNA + 2 val2_tRNA + 5 val3_tRNA

4090. tl_elo_b4142_2_rib1
   192 EF-G.GTP + 14 EF-Tu.GTP.ala1-tRNA + 10 EF-Tu.GTP.arg1-tRNA + 10 EF-Tu.GTP.asn1-tRNA + 12 EF-Tu.GTP.asp1-tRNA + 20 EF-Tu.GTP.glu1-tRNA + 20 EF-Tu.GTP.gly1-tRNA + 2 EF-Tu.GTP.hisR-tRNA + 20 EF-Tu.GTP.ile1-tRNA + 8 EF-Tu.GTP.leu1-tRNA + 4 EF-Tu.GTP.leu2-tRNA + 2 EF-Tu.GTP.leuU-tRNA + 16 EF-Tu.GTP.lys1-tRNA + 2 EF-Tu.GTP.met1-tRNA + 2 EF-Tu.GTP.phe1-tRNA + 2 EF-Tu.GTP.pro1-tRNA + 2 EF-Tu.GTP.proM-tRNA + 4 EF-Tu.GTP.ser1-tRNA + 6 EF-Tu.GTP.ser2-tRNA + 2 EF-Tu.GTP.serV-tRNA + 4 EF-Tu.GTP.thr1-tRNA + 2 EF-Tu.GTP.thr2-tRNA + 2 EF-Tu.GTP.tyr1-tRNA + 12 EF-Tu.GTP.val1-tRNA + 4 EF-Tu.GTP.val2-tRNA + 10 EF-Tu.GTP.val3-tRNA + 960 mg2 + rib_ini_b4142_2 -> rib_70_elo1_b4142_2_cplx

4091. tl_elo_b4142_2_rib2
   190 H2O + rib_70_elo1_b4142_2_cplx -> 190 EF-G.GDP + 190 EF-Tu.GDP + 12 ala1_tRNA + 10 arg1_tRNA + 10 asn1_tRNA + 12 asp1_tRNA + 2 fmet_tRNA + 20 glu1_tRNA + 20 gly1_tRNA + 380 H+ + 2 hisR_tRNA + 20 ile1_tRNA + 8 leu1_tRNA + 4 leu2_tRNA + 2 leuU_tRNA + 16 lys1_tRNA + 2 met1_tRNA + 960 mg2 + 2 phe1_tRNA + 380 Phosphate + 2 pro1_tRNA + 2 proM_tRNA + rib_70_elo2_b4142_2_cplx + 4 ser1_tRNA + 6 ser2_tRNA + 2 serV_tRNA + 4 thr1_tRNA + 2 thr2_tRNA + 2 tyr1_tRNA + 12 val1_tRNA + 4 val2_tRNA + 10 val3_tRNA

4092. tl_elo_b4142_5_rib1
   480 EF-G.GTP + 35 EF-Tu.GTP.ala1-tRNA + 25 EF-Tu.GTP.arg1-tRNA + 25 EF-Tu.GTP.asn1-tRNA + 30 EF-Tu.GTP.asp1-tRNA + 50 EF-Tu.GTP.glu1-tRNA + 50 EF-Tu.GTP.gly1-tRNA + 5 EF-Tu.GTP.hisR-tRNA + 50 EF-Tu.GTP.ile1-tRNA + 20 EF-Tu.GTP.leu1-tRNA + 10 EF-Tu.GTP.leu2-tRNA + 5 EF-Tu.GTP.leuU-tRNA + 40 EF-Tu.GTP.lys1-tRNA + 5 EF-Tu.GTP.met1-tRNA + 5 EF-Tu.GTP.phe1-tRNA + 5 EF-Tu.GTP.pro1-tRNA + 5 EF-Tu.GTP.proM-tRNA + 10 EF-Tu.GTP.ser1-tRNA + 15 EF-Tu.GTP.ser2-tRNA + 5 EF-Tu.GTP.serV-tRNA + 10 EF-Tu.GTP.thr1-tRNA + 5 EF-Tu.GTP.thr2-tRNA + 5 EF-Tu.GTP.tyr1-tRNA + 30 EF-Tu.GTP.val1-tRNA + 10 EF-Tu.GTP.val2-tRNA + 25 EF-Tu.GTP.val3-tRNA + 2400 mg2 + rib_ini_b4142_5 -> rib_70_elo1_b4142_5_cplx

4093. tl_elo_b4142_5_rib2
   475 H2O + rib_70_elo1_b4142_5_cplx -> 475 EF-G.GDP + 475 EF-Tu.GDP + 30 ala1_tRNA + 25 arg1_tRNA + 25 asn1_tRNA + 30 asp1_tRNA + 5 fmet_tRNA + 50 glu1_tRNA + 50 gly1_tRNA + 950 H+ + 5 hisR_tRNA + 50 ile1_tRNA + 20 leu1_tRNA + 10 leu2_tRNA + 5 leuU_tRNA + 40 lys1_tRNA + 5 met1_tRNA + 2400 mg2 + 5 phe1_tRNA + 950 Phosphate + 5 pro1_tRNA + 5 proM_tRNA + rib_70_elo2_b4142_5_cplx + 10 ser1_tRNA + 15 ser2_tRNA + 5 serV_tRNA + 10 thr1_tRNA + 5 thr2_tRNA + 5 tyr1_tRNA + 30 val1_tRNA + 10 val2_tRNA + 25 val3_tRNA

4094. tl_elo_b4143_16_rib1
   8752 EF-G.GTP + 1136 EF-Tu.GTP.ala1-tRNA + 48 EF-Tu.GTP.ala2-tRNA + 352 EF-Tu.GTP.arg1-tRNA + 304 EF-Tu.GTP.asn1-tRNA + 560 EF-Tu.GTP.asp1-tRNA + 48 EF-Tu.GTP.cysT-tRNA + 256 EF-Tu.GTP.gln1-tRNA + 736 EF-Tu.GTP.glu1-tRNA + 944 EF-Tu.GTP.gly1-tRNA + 16 EF-Tu.GTP.hisR-tRNA + 512 EF-Tu.GTP.ile1-tRNA + 624 EF-Tu.GTP.leu1-tRNA + 16 EF-Tu.GTP.leu2-tRNA + 16 EF-Tu.GTP.leuU-tRNA + 16 EF-Tu.GTP.leuZ-tRNA + 640 EF-Tu.GTP.lys1-tRNA + 352 EF-Tu.GTP.met1-tRNA + 112 EF-Tu.GTP.phe1-tRNA + 160 EF-Tu.GTP.pro1-tRNA + 16 EF-Tu.GTP.pro2-tRNA + 48 EF-Tu.GTP.proM-tRNA + 80 EF-Tu.GTP.ser1-tRNA + 176 EF-Tu.GTP.ser2-tRNA + 16 EF-Tu.GTP.serV-tRNA + 400 EF-Tu.GTP.thr1-tRNA + 128 EF-Tu.GTP.thr2-tRNA + 112 EF-Tu.GTP.tyr1-tRNA + 416 EF-Tu.GTP.val1-tRNA + 32 EF-Tu.GTP.val2-tRNA + 480 EF-Tu.GTP.val3-tRNA + 43760 mg2 + rib_ini_b4143_16 -> rib_70_elo1_b4143_16_cplx

4095. tl_elo_b4143_16_rib2
   8736 H2O + rib_70_elo1_b4143_16_cplx -> 8736 EF-G.GDP + 8736 EF-Tu.GDP + 1136 ala1_tRNA + 48 ala2_tRNA + 352 arg1_tRNA + 304 asn1_tRNA + 560 asp1_tRNA + 48 cysT_tRNA + 16 fmet_tRNA + 256 gln1_tRNA + 736 glu1_tRNA + 944 gly1_tRNA + 17472 H+ + 16 hisR_tRNA + 512 ile1_tRNA + 624 leu1_tRNA + 16 leu2_tRNA + 16 leuU_tRNA + 16 leuZ_tRNA + 640 lys1_tRNA + 336 met1_tRNA + 43760 mg2 + 112 phe1_tRNA + 17472 Phosphate + 160 pro1_tRNA + 16 pro2_tRNA + 48 proM_tRNA + rib_70_elo2_b4143_16_cplx + 80 ser1_tRNA + 176 ser2_tRNA + 16 serV_tRNA + 400 thr1_tRNA + 128 thr2_tRNA + 112 tyr1_tRNA + 416 val1_tRNA + 32 val2_tRNA + 480 val3_tRNA

4096. tl_elo_b4143_1_rib1
   547 EF-G.GTP + 71 EF-Tu.GTP.ala1-tRNA + 3 EF-Tu.GTP.ala2-tRNA + 22 EF-Tu.GTP.arg1-tRNA + 19 EF-Tu.GTP.asn1-tRNA + 35 EF-Tu.GTP.asp1-tRNA + 3 EF-Tu.GTP.cysT-tRNA + 16 EF-Tu.GTP.gln1-tRNA + 46 EF-Tu.GTP.glu1-tRNA + 59 EF-Tu.GTP.gly1-tRNA + EF-Tu.GTP.hisR-tRNA + 32 EF-Tu.GTP.ile1-tRNA + 39 EF-Tu.GTP.leu1-tRNA + EF-Tu.GTP.leu2-tRNA + EF-Tu.GTP.leuU-tRNA + EF-Tu.GTP.leuZ-tRNA + 40 EF-Tu.GTP.lys1-tRNA + 22 EF-Tu.GTP.met1-tRNA + 7 EF-Tu.GTP.phe1-tRNA + 10 EF-Tu.GTP.pro1-tRNA + EF-Tu.GTP.pro2-tRNA + 3 EF-Tu.GTP.proM-tRNA + 5 EF-Tu.GTP.ser1-tRNA + 11 EF-Tu.GTP.ser2-tRNA + EF-Tu.GTP.serV-tRNA + 25 EF-Tu.GTP.thr1-tRNA + 8 EF-Tu.GTP.thr2-tRNA + 7 EF-Tu.GTP.tyr1-tRNA + 26 EF-Tu.GTP.val1-tRNA + 2 EF-Tu.GTP.val2-tRNA + 30 EF-Tu.GTP.val3-tRNA + 2735 mg2 + rib_ini_b4143_1 -> rib_70_elo1_b4143_1_cplx

4097. tl_elo_b4143_1_rib2
   546 H2O + rib_70_elo1_b4143_1_cplx -> 546 EF-G.GDP + 546 EF-Tu.GDP + 71 ala1_tRNA + 3 ala2_tRNA + 22 arg1_tRNA + 19 asn1_tRNA + 35 asp1_tRNA + 3 cysT_tRNA + fmet_tRNA + 16 gln1_tRNA + 46 glu1_tRNA + 59 gly1_tRNA + 1092 H+ + hisR_tRNA + 32 ile1_tRNA + 39 leu1_tRNA + leu2_tRNA + leuU_tRNA + leuZ_tRNA + 40 lys1_tRNA + 21 met1_tRNA + 2735 mg2 + 7 phe1_tRNA + 1092 Phosphate + 10 pro1_tRNA + pro2_tRNA + 3 proM_tRNA + rib_70_elo2_b4143_1_cplx + 5 ser1_tRNA + 11 ser2_tRNA + serV_tRNA + 25 thr1_tRNA + 8 thr2_tRNA + 7 tyr1_tRNA + 26 val1_tRNA + 2 val2_tRNA + 30 val3_tRNA

4098. tl_elo_b4143_32_rib1
   17504 EF-G.GTP + 2272 EF-Tu.GTP.ala1-tRNA + 96 EF-Tu.GTP.ala2-tRNA + 704 EF-Tu.GTP.arg1-tRNA + 608 EF-Tu.GTP.asn1-tRNA + 1120 EF-Tu.GTP.asp1-tRNA + 96 EF-Tu.GTP.cysT-tRNA + 512 EF-Tu.GTP.gln1-tRNA + 1472 EF-Tu.GTP.glu1-tRNA + 1888 EF-Tu.GTP.gly1-tRNA + 32 EF-Tu.GTP.hisR-tRNA + 1024 EF-Tu.GTP.ile1-tRNA + 1248 EF-Tu.GTP.leu1-tRNA + 32 EF-Tu.GTP.leu2-tRNA + 32 EF-Tu.GTP.leuU-tRNA + 32 EF-Tu.GTP.leuZ-tRNA + 1280 EF-Tu.GTP.lys1-tRNA + 704 EF-Tu.GTP.met1-tRNA + 224 EF-Tu.GTP.phe1-tRNA + 320 EF-Tu.GTP.pro1-tRNA + 32 EF-Tu.GTP.pro2-tRNA + 96 EF-Tu.GTP.proM-tRNA + 160 EF-Tu.GTP.ser1-tRNA + 352 EF-Tu.GTP.ser2-tRNA + 32 EF-Tu.GTP.serV-tRNA + 800 EF-Tu.GTP.thr1-tRNA + 256 EF-Tu.GTP.thr2-tRNA + 224 EF-Tu.GTP.tyr1-tRNA + 832 EF-Tu.GTP.val1-tRNA + 64 EF-Tu.GTP.val2-tRNA + 960 EF-Tu.GTP.val3-tRNA + 87520 mg2 + rib_ini_b4143_32 -> rib_70_elo1_b4143_32_cplx

4099. tl_elo_b4143_32_rib2
   17472 H2O + rib_70_elo1_b4143_32_cplx -> 17472 EF-G.GDP + 17472 EF-Tu.GDP + 2272 ala1_tRNA + 96 ala2_tRNA + 704 arg1_tRNA + 608 asn1_tRNA + 1120 asp1_tRNA + 96 cysT_tRNA + 32 fmet_tRNA + 512 gln1_tRNA + 1472 glu1_tRNA + 1888 gly1_tRNA + 34944 H+ + 32 hisR_tRNA + 1024 ile1_tRNA + 1248 leu1_tRNA + 32 leu2_tRNA + 32 leuU_tRNA + 32 leuZ_tRNA + 1280 lys1_tRNA + 672 met1_tRNA + 87520 mg2 + 224 phe1_tRNA + 34944 Phosphate + 320 pro1_tRNA + 32 pro2_tRNA + 96 proM_tRNA + rib_70_elo2_b4143_32_cplx + 160 ser1_tRNA + 352 ser2_tRNA + 32 serV_tRNA + 800 thr1_tRNA + 256 thr2_tRNA + 224 tyr1_tRNA + 832 val1_tRNA + 64 val2_tRNA + 960 val3_tRNA

4100. tl_elo_b4162_10_rib1
   1800 EF-G.GTP + 110 EF-Tu.GTP.ala1-tRNA + 50 EF-Tu.GTP.ala2-tRNA + 110 EF-Tu.GTP.arg1-tRNA + 10 EF-Tu.GTP.argX-tRNA + 70 EF-Tu.GTP.asn1-tRNA + 130 EF-Tu.GTP.asp1-tRNA + 10 EF-Tu.GTP.cysT-tRNA + 60 EF-Tu.GTP.gln1-tRNA + 170 EF-Tu.GTP.glu1-tRNA + 50 EF-Tu.GTP.gly1-tRNA + 10 EF-Tu.GTP.glyT-tRNA + 30 EF-Tu.GTP.glyU-tRNA + 50 EF-Tu.GTP.hisR-tRNA + 120 EF-Tu.GTP.ile1-tRNA + 160 EF-Tu.GTP.leu1-tRNA + 30 EF-Tu.GTP.leuU-tRNA + 10 EF-Tu.GTP.leuZ-tRNA + 80 EF-Tu.GTP.lys1-tRNA + 50 EF-Tu.GTP.met1-tRNA + 60 EF-Tu.GTP.phe1-tRNA + 40 EF-Tu.GTP.pro1-tRNA + 10 EF-Tu.GTP.pro2-tRNA + 10 EF-Tu.GTP.proL-tRNA + 10 EF-Tu.GTP.ser2-tRNA + 20 EF-Tu.GTP.ser3-tRNA + 50 EF-Tu.GTP.serV-tRNA + 70 EF-Tu.GTP.thr1-tRNA + 40 EF-Tu.GTP.thr3-tRNA + 40 EF-Tu.GTP.trpT-tRNA + 60 EF-Tu.GTP.tyr1-tRNA + 70 EF-Tu.GTP.val1-tRNA + 10 EF-Tu.GTP.val2-tRNA + 9000 mg2 + rib_ini_b4162_10 -> rib_70_elo1_b4162_10_cplx

4101. tl_elo_b4162_10_rib2
   1790 H2O + rib_70_elo1_b4162_10_cplx -> 1790 EF-G.GDP + 1790 EF-Tu.GDP + 110 ala1_tRNA + 50 ala2_tRNA + 110 arg1_tRNA + 10 argX_tRNA + 70 asn1_tRNA + 130 asp1_tRNA + 10 cysT_tRNA + 10 fmet_tRNA + 60 gln1_tRNA + 170 glu1_tRNA + 50 gly1_tRNA + 10 glyT_tRNA + 30 glyU_tRNA + 3580 H+ + 50 hisR_tRNA + 120 ile1_tRNA + 150 leu1_tRNA + 30 leuU_tRNA + 10 leuZ_tRNA + 80 lys1_tRNA + 50 met1_tRNA + 9000 mg2 + 60 phe1_tRNA + 3580 Phosphate + 40 pro1_tRNA + 10 pro2_tRNA + 10 proL_tRNA + rib_70_elo2_b4162_10_cplx + 10 ser2_tRNA + 20 ser3_tRNA + 50 serV_tRNA + 70 thr1_tRNA + 40 thr3_tRNA + 40 trpT_tRNA + 60 tyr1_tRNA + 70 val1_tRNA + 10 val2_tRNA

4102. tl_elo_b4162_1_rib1
   180 EF-G.GTP + 11 EF-Tu.GTP.ala1-tRNA + 5 EF-Tu.GTP.ala2-tRNA + 11 EF-Tu.GTP.arg1-tRNA + EF-Tu.GTP.argX-tRNA + 7 EF-Tu.GTP.asn1-tRNA + 13 EF-Tu.GTP.asp1-tRNA + EF-Tu.GTP.cysT-tRNA + 6 EF-Tu.GTP.gln1-tRNA + 17 EF-Tu.GTP.glu1-tRNA + 5 EF-Tu.GTP.gly1-tRNA + EF-Tu.GTP.glyT-tRNA + 3 EF-Tu.GTP.glyU-tRNA + 5 EF-Tu.GTP.hisR-tRNA + 12 EF-Tu.GTP.ile1-tRNA + 16 EF-Tu.GTP.leu1-tRNA + 3 EF-Tu.GTP.leuU-tRNA + EF-Tu.GTP.leuZ-tRNA + 8 EF-Tu.GTP.lys1-tRNA + 5 EF-Tu.GTP.met1-tRNA + 6 EF-Tu.GTP.phe1-tRNA + 4 EF-Tu.GTP.pro1-tRNA + EF-Tu.GTP.pro2-tRNA + EF-Tu.GTP.proL-tRNA + EF-Tu.GTP.ser2-tRNA + 2 EF-Tu.GTP.ser3-tRNA + 5 EF-Tu.GTP.serV-tRNA + 7 EF-Tu.GTP.thr1-tRNA + 4 EF-Tu.GTP.thr3-tRNA + 4 EF-Tu.GTP.trpT-tRNA + 6 EF-Tu.GTP.tyr1-tRNA + 7 EF-Tu.GTP.val1-tRNA + EF-Tu.GTP.val2-tRNA + 900 mg2 + rib_ini_b4162_1 -> rib_70_elo1_b4162_1_cplx

4103. tl_elo_b4162_1_rib2
   179 H2O + rib_70_elo1_b4162_1_cplx -> 179 EF-G.GDP + 179 EF-Tu.GDP + 11 ala1_tRNA + 5 ala2_tRNA + 11 arg1_tRNA + argX_tRNA + 7 asn1_tRNA + 13 asp1_tRNA + cysT_tRNA + fmet_tRNA + 6 gln1_tRNA + 17 glu1_tRNA + 5 gly1_tRNA + glyT_tRNA + 3 glyU_tRNA + 358 H+ + 5 hisR_tRNA + 12 ile1_tRNA + 15 leu1_tRNA + 3 leuU_tRNA + leuZ_tRNA + 8 lys1_tRNA + 5 met1_tRNA + 900 mg2 + 6 phe1_tRNA + 358 Phosphate + 4 pro1_tRNA + pro2_tRNA + proL_tRNA + rib_70_elo2_b4162_1_cplx + ser2_tRNA + 2 ser3_tRNA + 5 serV_tRNA + 7 thr1_tRNA + 4 thr3_tRNA + 4 trpT_tRNA + 6 tyr1_tRNA + 7 val1_tRNA + val2_tRNA

4104. tl_elo_b4162_5_rib1
   900 EF-G.GTP + 55 EF-Tu.GTP.ala1-tRNA + 25 EF-Tu.GTP.ala2-tRNA + 55 EF-Tu.GTP.arg1-tRNA + 5 EF-Tu.GTP.argX-tRNA + 35 EF-Tu.GTP.asn1-tRNA + 65 EF-Tu.GTP.asp1-tRNA + 5 EF-Tu.GTP.cysT-tRNA + 30 EF-Tu.GTP.gln1-tRNA + 85 EF-Tu.GTP.glu1-tRNA + 25 EF-Tu.GTP.gly1-tRNA + 5 EF-Tu.GTP.glyT-tRNA + 15 EF-Tu.GTP.glyU-tRNA + 25 EF-Tu.GTP.hisR-tRNA + 60 EF-Tu.GTP.ile1-tRNA + 80 EF-Tu.GTP.leu1-tRNA + 15 EF-Tu.GTP.leuU-tRNA + 5 EF-Tu.GTP.leuZ-tRNA + 40 EF-Tu.GTP.lys1-tRNA + 25 EF-Tu.GTP.met1-tRNA + 30 EF-Tu.GTP.phe1-tRNA + 20 EF-Tu.GTP.pro1-tRNA + 5 EF-Tu.GTP.pro2-tRNA + 5 EF-Tu.GTP.proL-tRNA + 5 EF-Tu.GTP.ser2-tRNA + 10 EF-Tu.GTP.ser3-tRNA + 25 EF-Tu.GTP.serV-tRNA + 35 EF-Tu.GTP.thr1-tRNA + 20 EF-Tu.GTP.thr3-tRNA + 20 EF-Tu.GTP.trpT-tRNA + 30 EF-Tu.GTP.tyr1-tRNA + 35 EF-Tu.GTP.val1-tRNA + 5 EF-Tu.GTP.val2-tRNA + 4500 mg2 + rib_ini_b4162_5 -> rib_70_elo1_b4162_5_cplx

4105. tl_elo_b4162_5_rib2
   895 H2O + rib_70_elo1_b4162_5_cplx -> 895 EF-G.GDP + 895 EF-Tu.GDP + 55 ala1_tRNA + 25 ala2_tRNA + 55 arg1_tRNA + 5 argX_tRNA + 35 asn1_tRNA + 65 asp1_tRNA + 5 cysT_tRNA + 5 fmet_tRNA + 30 gln1_tRNA + 85 glu1_tRNA + 25 gly1_tRNA + 5 glyT_tRNA + 15 glyU_tRNA + 1790 H+ + 25 hisR_tRNA + 60 ile1_tRNA + 75 leu1_tRNA + 15 leuU_tRNA + 5 leuZ_tRNA + 40 lys1_tRNA + 25 met1_tRNA + 4500 mg2 + 30 phe1_tRNA + 1790 Phosphate + 20 pro1_tRNA + 5 pro2_tRNA + 5 proL_tRNA + rib_70_elo2_b4162_5_cplx + 5 ser2_tRNA + 10 ser3_tRNA + 25 serV_tRNA + 35 thr1_tRNA + 20 thr3_tRNA + 20 trpT_tRNA + 30 tyr1_tRNA + 35 val1_tRNA + 5 val2_tRNA